Cardiolipin Biosynthesis CL(14:0/18:1(9Z)/20:4(5Z,8Z,11Z,14Z)/22:6(4Z,7Z,10Z,13Z,16Z,19Z)) (PW277167)

Organism: Mus musculus
Category: Metabolic
Propagated by homology from PW202666

Description
Cardiolipin (CL) is an important component of the inner mitochondrial membrane where it constitutes about 20% of the total lipid composition. It is essential for the optimal function of numerous enzymes that are involved in mitochondrial energy metabolism (Wikipedia). Cardiolipin biosynthesis occurs mainly in the mitochondria, but there also exists an alternative synthesis route for CDP-diacylglycerol that takes place in the endoplasmic reticulum. This second route may supplement this pathway. All membrane-localized enzymes are coloured dark green in the image. First, dihydroxyacetone phosphate (or glycerone phosphate) from glycolysis is used by the cytosolic enzyme glycerol-3-phosphate dehydrogenase [NAD(+)] to synthesize sn-glycerol 3-phosphate. Second, the mitochondrial outer membrane enzyme glycerol-3-phosphate acyltransferase esterifies an acyl-group to the sn-1 position of sn-glycerol 3-phosphate to form 1-acyl-sn-glycerol 3-phosphate (lysophosphatidic acid or LPA). Third, the enzyme 1-acyl-sn-glycerol-3-phosphate acyltransferase converts LPA into phosphatidic acid (PA or 1,2-diacyl-sn-glycerol 3-phosphate) by esterifying an acyl-group to the sn-2 position of the glycerol backbone. PA is then transferred to the inner mitochondrial membrane to continue cardiolipin synthesis. Fourth, magnesium-dependent phosphatidate cytidylyltransferase catalyzes the conversion of PA into CDP-diacylglycerol. Fifth, CDP-diacylglycerol--glycerol-3-phosphate 3-phosphatidyltransferase synthesizes phosphatidylglycerophosphate (PGP). Sixth, phosphatidylglycerophosphatase and protein-tyrosine phosphatase dephosphorylates PGP to form phosphatidylglycerol (PG). Last, cardiolipin synthase catalyzes the synthesis of cardiolipin by transferring a phosphatidyl group from a second CDP-diacylglycerol to PG. It requires a divalent metal cation cofactor.

Reactions among these elements
1. Dihydroxyacetone phosphate + NADH => Glycerol 3-phosphate + NAD; enzyme: Glycerol-3-phosphate dehydrogenase [NAD(+)], cytoplasmic (Gpd1)
2. CDP-DG(14:0/18:1(9Z)) + Glycerol 3-phosphate => PGP(14:0/18:1(9Z)) + Cytidine monophosphate; enzyme: CDP-diacylglycerol--glycerol-3-phosphate 3-phosphatidyltransferase, mitochondrial
3. Tetradecanoyl-CoA  + Glycerol 3-phosphate => Coenzyme A + LysoPA(14:0/0:0); enzyme: Glycerol-3-phosphate acyltransferase (Gpam), glycerol-3-phosphate acyltransferase
4. LysoPA(14:0/0:0) + Oleoyl-CoA => Coenzyme A + PA(14:0/18:1(9Z)); enzyme: 1-Acyl-sn-glycerol-3-phosphate acyltransferase epsilon

Proteins
Glycerol-3-phosphate dehydrogenase [NAD(+)], cytoplasmic (Gpd1, P13707); Glycerol-3-phosphate dehydrogenase [NAD(+)], cytoplasmic (Gpd1, Q5DTS5); 1-Acyl-sn-glycerol-3-phosphate acyltransferase epsilon (Agpat5, Q9D1E8); 1-acyl-sn-glycerol-3-phosphate acyltransferase epsilon (Agpat5, Q8CGN6); Phosphatidate cytidylyltransferase 2 (Cds2, Q99L43); Phosphatidate cytidylyltransferase 2 (Cds2, Q6NSU1); CDP-diacylglycerol--glycerol-3-phosphate 3-phosphatidyltransferase, mitochondrial (Pgs1, Q8BHF7); CDP-diacylglycerol--glycerol-3-phosphate 3-phosphatidyltransferase, mitochondrial (Pgs1, Q8R4R7); Phosphatidylglycerophosphatase and protein-tyrosine phosphatase 1 (Ptpmt1, Q66GT5); Phosphatidylglycerophosphatase and protein-tyrosine phosphatase 1 (Ptpmt1, Q9D622); Glycerol-3-phosphate acyltransferase; Cardiolipin synthase

Genes in the diagram
Gpam, Crls1

Metabolites
CDP-DG(14:0/18:1(9Z)); CDP-DG(20:4(5Z,8Z,11Z,14Z)/22:6(4Z,7Z,10Z,13Z,16Z,19Z)); Coenzyme A; Cytidine monophosphate; Cytidine triphosphate; Dihydroxyacetone phosphate; Glycerol 3-phosphate; Hydrogen Ion; LysoPA(14:0/0:0); NAD; NADH; Oleoyl-CoA; PA(14:0/18:1(9Z)); PG(16:0/16:0); PGP(14:0/18:1(9Z)); Phosphate; Pyrophosphate; Tetradecanoyl-CoA ; Water